Pathway: Nitrogen metabolism - Citrobacter sp. LUTT5
KEGG pathway citr00910
Organism: Citrobacter sp. LUTT5 (Prokaryotes > Bacteria > Enterobacteria > Citrobacter)
The steps and any description are KEGG's general ones. This genome's genes are matched to them by orthology.
Only part of this genome's gene assignments is listed here.
Class: Metabolism > Energy metabolism

The biological process of the nitrogen cycle is a complex interplay among different microorganisms catalyzing different reactions, where nitrogen is found in various oxidation states ranging from +5 in nitrate to -3 in ammonia. The core nitrogen cycle involves four reduction pathways and two oxidation pathways. Nitrogen fixation is the process of reducing atmospheric molecular nitrogen to ammonia, a biologically useful reduced form incorporated into amino acids and other vital compounds. The ability of fixing atmospheric nitrogen by the nitrogenase enzyme complex is present in restricted prokaryotes (diazotrophs). The other reduction pathways are assimilatory nitrate reduction and dissimilatory nitrate reduction both for conversion to ammonia, and denitrification. Denitrification is a respiration in which nitrate or nitrite is reduced as a terminal electron acceptor under low oxygen or anoxic conditions, producing gaseous nitrogen compounds (N2, NO and N2O) to the atmosphere. The two oxidation pathways are nitrification and anaerobic ammonium oxidation (anammox). Nitrification is the oxidation of ammonia (NH3) with oxygen into nitrite followed by the oxidation of nitrite into nitrate. The first step is performed by ammonia-oxidizing microorganisms (e.g., Nitrosomonas and Nitrosococcus) and the second step by nitrite-oxidizing microorganisms (e.g., Nitrobacter). Anammox is a biochemical process of oxidizing ammonium (NH4+) into dinitrogen gas (N2) using nitrite as an electron acceptor. It occurs in the anammoxosome, a membrane bound compartment inside the cytoplasm, of anammox bacteria (e.g., Planctomycetes).

Dissimilatory nitrate reduction, nitrate => ammonia (module M00530, complete in this genome)
1. Nitrate => Nitrite. Nitrite + Acceptor + H2O <=> Nitrate + Reduced acceptor (R00798, EC 1.7.99.-). Catalysed by nitrate reductase / nitrite oxidoreductase, alpha subunit: GUC46_10705, GUC46_11780; nitrate reductase / nitrite oxidoreductase, beta subunit: narH (GUC46_10710), narH (GUC46_11775); nitrate reductase gamma subunit: narI (GUC46_10720), narI (GUC46_11765); nitrate reductase (cytochrome): napA (GUC46_07875); nitrate reductase (cytochrome), electron transfer subunit: napB (GUC46_07890). Alternatively: Nitrate + Hydroquinone <=> Nitrite + Quinone + H2O (R09497, EC 1.7.5.1). Catalysed by nitrate reductase / nitrite oxidoreductase, alpha subunit: GUC46_10705, GUC46_11780; nitrate reductase / nitrite oxidoreductase, beta subunit: narH; nitrate reductase gamma subunit: narI. Alternatively: 2 Ferrocytochrome + Nitrate <=> 2 Ferricytochrome + Nitrite + H2O (R03071, EC 1.9.6.1). Catalysed by nitrate reductase (cytochrome): napA.
2. Nitrite => Ammonia. Ammonia + 3 NAD+ + 2 H2O <=> Nitrite + 3 NADH + 3 H+ (R00787, EC 1.7.1.15). Catalysed by nitrite reductase (NADH) large subunit: nirB (GUC46_01730); nitrite reductase (NADH) small subunit: nirD (GUC46_01725). Alternatively: Ammonia + 2 H2O + 6 Ferricytochrome c <=> Nitrite + 6 Ferrocytochrome c + 6 H+ (R05712, EC 1.7.2.2). Catalysed by nitrite reductase (cytochrome c-552): nrfA (GUC46_22050).

Further reactions
  Ammonia => L-Glutamine. ATP + L-Glutamate + Ammonia <=> ADP + Orthophosphate + L-Glutamine (R00253, EC 6.3.1.2). Catalysed by glutamine synthetase: GUC46_23150.
  L-Glutamate <=> Ammonia. L-Glutamate + NAD+ + H2O <=> 2-Oxoglutarate + Ammonia + NADH + H+ (R00243, EC 1.4.1.3). Catalysed by glutamate dehydrogenase (NAD(P)+): GUC46_10500.
  L-Glutamate <=> Ammonia. L-Glutamate + NADP+ + H2O <=> 2-Oxoglutarate + Ammonia + NADPH + H+ (R00248, EC 1.4.1.13, 1.4.1.3). Catalysed by glutamate dehydrogenase (NAD(P)+): GUC46_10500; glutamate synthase (NADPH) large chain: gltB (GUC46_02430).
  L-Glutamine => L-Glutamate. 2 L-Glutamate + NADP+ <=> L-Glutamine + 2-Oxoglutarate + NADPH + H+ (R00114, EC 1.4.1.13). Catalysed by glutamate synthase (NADPH) large chain: gltB.
  CO2 => HCO3-. HCO3- + H+ <=> CO2 + H2O (R10092, EC 4.2.1.1). Catalysed by carbonic anhydrase: GUC46_19630; carbonic anhydrase: GUC46_02210.
  Hydroxylamine => Ammonia. Ammonia + NAD+ + H2O <=> Hydroxylamine + NADH + H+ (R00143, EC 1.7.99.1). Catalysed by hydroxylamine reductase: hcp (GUC46_08590).

Other genes on the map
  GUC46_10700: NarK family nitrate/nitrite MFS transporter [K02575]
  GUC46_11785: NarK family nitrate/nitrite MFS transporter [K02575]

Modules complete in this genome
  Dissimilatory nitrate reduction, nitrate => ammonia (M00530)
